Path2Models BMID000000141877: Pyruvate metabolism
Organism: Streptomyces avermitilis (strain ATCC 31267 / DSM 46492 / JCM 5070 / NCIMB 12804 / NRRL 8165 / MA-4680)
46 reactions and 104 genes.
The model assigns no subsystems; reactions are grouped by the KEGG pathway of their KEGG reaction, so a group may be only a fragment of its pathway. Arrows are two-way because the pipeline did not curate directions.

reaction | equation | compartment | EC | gene rule | PMID
MNXR341_i: Acetyl-CoA:acetyl-CoA C-acetyltransferase | CoA + acetoacetyl-CoA(4-) <=> 2 acetyl-CoA(4-) | intracellular | 2.3.1.16, 2.3.1.9 | SAVERM_RS06680 [SAV_1242] or SAVERM_RS07380 [SAV_1384] or SAVERM_RS08895 [SAV_1681] or SAVERM_RS14845 [SAV_2856] or SAVERM_RS18145 [SAV_3512] or SAVERM_RS30120 [SAV_5842] or SAVERM_RS31905 [SAV_6199] | -
MNXR15075_i: acetyl-CoA:enzyme N6-(dihydrolipoyl)lysine S-acetyltransferase | dihydrolipoylprotein + acetyl-CoA(4-) <=> CoA + [Dihydrolipoyllysine-residue acetyltransferase] S-acetyldihydrolipoyllysine | intracellular | 2.3.1.12 | SAVERM_RS22565 [SAV_4364] or SAVERM_RS22635 [SAV_4378] or SAVERM_RS17285 [SAV_3340] or pdhA [SAV_4362] or SAVERM_RS22560 [SAV_4363] or pdhA [SAV_4376] or SAVERM_RS22630 [SAV_4377] or aceE [SAV_5800] or aceE [SAV_6020] or lpdA [SAV_6024] or SAVERM_RS37730 [SAV_7348] | -
MNXR59470_i: R03270 | H(+) + [Dihydrolipoyllysine-residue acetyltransferase] S-acetyldihydrolipoyllysine + Thiamine diphosphate <=> 2-Hydroxyethyl-ThPP + Enzyme N6-(lipoyl)lysine | intracellular | 1.2.4.1 | pdhA [SAV_4362] or SAVERM_RS22560 [SAV_4363] or pdhA [SAV_4376] or SAVERM_RS22630 [SAV_4377] or aceE [SAV_5800] or aceE [SAV_6020] or SAVERM_RS17285 [SAV_3340] or SAVERM_RS22565 [SAV_4364] or SAVERM_RS22635 [SAV_4378] or lpdA [SAV_6024] or SAVERM_RS37730 [SAV_7348] | -
MNXR59103_i: pyruvate:thiamin diphosphate acetaldehydetransferase (decarboxylating) | H(+) + H(+) + pyruvate + Thiamine diphosphate <=> CO(2) + 2-Hydroxyethyl-ThPP | intracellular | 1.2.4.1, 2.2.1.6, 4.1.1.1 | pdhA [SAV_4362] or SAVERM_RS22560 [SAV_4363] or pdhA [SAV_4376] or SAVERM_RS22630 [SAV_4377] or aceE [SAV_5800] or aceE [SAV_6020] or SAVERM_RS09600 [SAV_1819] or ilvN [SAV_2732] or SAVERM_RS14240 [SAV_2733] or SAVERM_RS27285 [SAV_5286] or SAVERM_RS17285 [SAV_3340] or SAVERM_RS22565 [SAV_4364] or SAVERM_RS22635 [SAV_4378] or lpdA [SAV_6024] or SAVERM_RS37730 [SAV_7348] or MetaCyc_GJU1_961_MONOMER or MetaCyc_GJU1_2092_MONOMER or MetaCyc_GJU1_5879_MONOMER | -
MNXR55831_i: GTP:oxaloacetate carboxy-lyase (adding GTP;phosphoenolpyruvate-forming) | H(+) + oxaloacetate + GTP <=> CO(2) + GDP(2-) + phosphoenolpyruvate | intracellular | 4.1.1.32 | SAVERM_RS17015 [SAV_3287] or ppc [SAV_3566] or MetaCyc_GJU1_3593_MONOMER or MetaCyc_GJU1_3311_MONOMER | -
MNXR57656_i: ITP:oxaloacetate carboxy-lyase (adding ITP; phosphoenolpyruvate-forming) | H(+) + CO(2) + phosphoenolpyruvate + IDP <=> ITP(3-) + oxaloacetate | intracellular | 4.1.1.32, 4.1.1.49 | SAVERM_RS17015 [SAV_3287] or ppc [SAV_3566] | -
MNXR3464_i: (S)-malate:NAD+ oxidoreductase | H(+) + NADH(2-) + oxaloacetate <=> NAD(+) + (S)-malate | intracellular | 1.1.1.299, 1.1.1.37, 1.1.1.38 | SAVERM_RS17775 [SAV_3436] or MetaCyc_GJU1_3003_MONOMER or MetaCyc_GJU1_5191_MONOMER or MetaCyc_GJU1_3461_MONOMER | -
MNXR2338_i: (S)-malate hydro-lyase (fumarate-forming) | H2O + fumarate(2-) <=> (S)-malate | intracellular | 4.2.1.2 | SAVERM_RS16665 [SAV_3218] or SAVERM_RS16680 [SAV_3221] or MetaCyc_GJU1_3242_MONOMER or MetaCyc_GJU1_3245_MONOMER | -
MNXR3470_i: (S)-malate:NAD+ oxidoreductase (decarboxylating) | NAD(+) + (S)-malate <=> NADH(2-) + CO(2) + pyruvate | intracellular | 1.1.1.38, 1.1.1.39, 1.1.1.40, 4.1.1.3 | SAVERM_RS08035 [SAV_1514] or SAVERM_RS15495 [SAV_2981] or SAVERM_RS19990 [SAV_3870] or SAVERM_RS26445 [SAV_5126] or MetaCyc_GJU1_1522_MONOMER or MetaCyc_GJU1_3899_MONOMER | -
MNXR4381_i: phosphate:oxaloacetate carboxy-lyase (adding phosphate;phosphoenolpyruvate-forming) | H(+) + oxaloacetate + phosphate <=> CO(2) + H2O + phosphoenolpyruvate | intracellular | 4.1.1.31 | ppc [SAV_3566] or SAVERM_RS17015 [SAV_3287] | -
MNXR35807_i: pyruvate:ubiquinone oxidoreductase | H2O + pyruvate + Ubiquinone <=> CO(2) + acetate + Ubiquinol | intracellular | 1.2.5.1 | SAVERM_RS10925 [SAV_2079] | -
MNXR657_i: Acetaldehyde:NAD+ oxidoreductase | H2O + acetaldehyde + NAD(+) <=> 2 H(+) + NADH(2-) + acetate | intracellular | 1.17.1.4, 1.2.1.18, 1.2.1.19, 1.2.1.21, 1.2.1.22, 1.2.1.24, 1.2.1.28, 1.2.1.3, 1.2.1.31, 1.2.1.32, 1.2.1.36, 1.2.1.39, 1.2.1.41, 1.2.1.46, 1.2.1.47, 1.2.1.48, 1.2.1.5, 1.2.1.69, 1.2.1.8, 1.5.1.12 | SAVERM_RS06420 [SAV_1187] or SAVERM_RS13450 [SAV_2579] or SAVERM_RS17320 [SAV_3347] or SAVERM_RS24010 [SAV_4650] or SAVERM_RS33890 [SAV_6595] or exaC [SAV_7177] or MetaCyc_GJU1_795_MONOMER or MetaCyc_GJU1_1194_MONOMER or MetaCyc_GJU1_1828_MONOMER or MetaCyc_GJU1_2295_MONOMER or MetaCyc_GJU1_2595_MONOMER or MetaCyc_GJU1_2626_MONOMER or MetaCyc_GJU1_3371_MONOMER or MetaCyc_GJU1_3372_MONOMER or MetaCyc_GJU1_3827_MONOMER or MetaCyc_GJU1_4704_MONOMER or MetaCyc_GJU1_5932_MONOMER or MetaCyc_GJU1_6470_MONOMER or MetaCyc_GJU1_6680_MONOMER or MetaCyc_GJU1_7273_MONOMER | -
MNXR390_i: ATP:acetate phosphotransferase | acetyl phosphate(2-) + ADP <=> acetate + ATP | intracellular | 2.7.2.1, 2.7.2.15 | SAVERM_RS14690 [SAV_2824] or MetaCyc_GJU1_2845_MONOMER | -
MNXR56306_i: ATP:acetate adenylyltransferase | H(+) + acetate + ATP <=> diphosphate(3-) + acetyl AMP | intracellular | 6.2.1.1 | SAVERM_RS10685 [SAV_2031] or acs [SAV_4599] | -
MNXR56276_i: acetyl adenylate:CoA acetyltransferase | H(+) + AMP + acetyl-CoA(4-) <=> CoA + acetyl AMP | intracellular | 6.2.1.1 | SAVERM_RS10685 [SAV_2031] or acs [SAV_4599] | -
MNXR4389_i: ATP:pyruvate,phosphate phosphotransferase | pyruvate + ATP + phosphate <=> H(+) + diphosphate(3-) + AMP + phosphoenolpyruvate | intracellular | 2.7.9.1 | ppdK [SAV_5654] or MetaCyc_GJU1_5730_MONOMER | -
MNXR4545_i: ATP:pyruvate 2-O-phosphotransferase | pyruvate + ATP <=> H(+) + ADP + phosphoenolpyruvate | intracellular | 2.7.1.40 | pyk [SAV_2825] or pyk [SAV_6217] or ndk [SAV_5454] or MetaCyc_GJU1_2846_MONOMER or MetaCyc_GJU1_6297_MONOMER | -
MNXR15015_i: NTP:pyruvate O2-phosphotransferase | pyruvate + ribonucleoside triphosphate <=> ribonucleoside diphosphate + phosphoenolpyruvate | intracellular | 2.7.1.40 | pyk [SAV_2825] or pyk [SAV_6217] | -
MNXR4383_i: ATP:oxaloacetate carboxy-lyase (transphosphorylating;phosphoenolpyruvate-forming) | CO(2) + ADP + phosphoenolpyruvate <=> ATP + oxaloacetate | intracellular | 4.1.1.49 | SAVERM_RS17015 [SAV_3287] or ppc [SAV_3566] or MetaCyc_GJU1_3593_MONOMER | -
MNXR6946_i: (S)-Lactate:oxaloacetate oxidoreductase | pyruvate + (S)-malate <=> (S)-lactate + oxaloacetate | intracellular | 1.1.99.7 | SAVERM_RS02185 [SAV_339] | -
MNXR3215_i: (S)-Lactate:NAD+ oxidoreductase | H(+) + NADH(2-) + pyruvate <=> (S)-lactate + NAD(+) | intracellular | 1.1.1.27 | SAVERM_RS02185 [SAV_339] or MetaCyc_GJU1_342_MONOMER | -
MNXR3190_i: (S)-Lactate:ferricytochrome-c 2-oxidoreductase | 2 H(+) + pyruvate + 2 ferrocytochrome c <=> (S)-lactate + 2 ferricytochrome c | intracellular | 1.1.2.3 | SAVERM_RS02185 [SAV_339] | -
MNXR3204_i: (S)-lactaldehyde:NAD+ oxidoreductase | H2O + (S)-lactaldehyde + NAD(+) <=> 2 H(+) + NADH(2-) + (S)-lactate | intracellular | 1.2.1.-, 1.2.1.21, 1.2.1.22 | - | -
MNXR3257_i: (S)-lactate:oxygen 2-oxidoreductase (decarboxylating) | CO(2) + H2O + acetate <=> (S)-lactate + dioxygen | intracellular | 1.13.12.4 | MetaCyc_GJU1_7579_MONOMER | -
MNXR60456_i: enzyme N6-(dihydrolipoyl)lysine:NAD+ oxidoreductase | H(+) + NADH(2-) + Enzyme N6-(lipoyl)lysine <=> dihydrolipoylprotein + NAD(+) | intracellular | 1.8.1.4 | SAVERM_RS17285 [SAV_3340] or lpdA [SAV_6024] or SAVERM_RS37730 [SAV_7348] or SAVERM_RS15455 [SAV_2972] or SAVERM_RS25160 [SAV_4876] or SAVERM_RS25165 [SAV_4877] or sucB [SAV_6022] or pdhA [SAV_4362] or SAVERM_RS22560 [SAV_4363] or SAVERM_RS22565 [SAV_4364] or pdhA [SAV_4376] or SAVERM_RS22630 [SAV_4377] or SAVERM_RS22635 [SAV_4378] or aceE [SAV_5800] or aceE [SAV_6020] | -
MNXR353_i: acetaldehyde:NAD+ oxidoreductase (CoA-acetylating) | H(+) + NADH(2-) + acetyl-CoA(4-) <=> CoA + acetaldehyde + NAD(+) | intracellular | 1.2.1.10 | MetaCyc_GJU1_795_MONOMER or MetaCyc_GJU1_1194_MONOMER or MetaCyc_GJU1_1828_MONOMER or MetaCyc_GJU1_2295_MONOMER or MetaCyc_GJU1_2595_MONOMER or MetaCyc_GJU1_2626_MONOMER or MetaCyc_GJU1_3371_MONOMER or MetaCyc_GJU1_3372_MONOMER or MetaCyc_GJU1_3827_MONOMER or MetaCyc_GJU1_4704_MONOMER or MetaCyc_GJU1_5932_MONOMER or MetaCyc_GJU1_6470_MONOMER or MetaCyc_GJU1_6680_MONOMER or MetaCyc_GJU1_7273_MONOMER | -
MNXR658_i: Acetaldehyde:NADP+ oxidoreductase | H2O + NADP(+) + acetaldehyde <=> 2 H(+) + acetate + NADPH | intracellular | 1.2.1.3, 1.2.1.4, 1.2.1.5 | SAVERM_RS06420 [SAV_1187] or SAVERM_RS13450 [SAV_2579] or SAVERM_RS17320 [SAV_3347] or SAVERM_RS24010 [SAV_4650] or SAVERM_RS33890 [SAV_6595] or exaC [SAV_7177] | -
MNXR461_i: Acetyl phosphate phosphohydrolase | H2O + acetyl phosphate(2-) <=> H(+) + acetate + phosphate | intracellular | 3.6.1.7 | SAVERM_RS13845 [SAV_2659] | -
MNXR8294_i: diphosphate:acetate phosphotransferase | acetyl phosphate(2-) + phosphate <=> diphosphate(3-) + acetate | intracellular | 2.7.2.12 | SAVERM_RS14690 [SAV_2824] | -
MNXR9724_i: Acetate:CoA ligase (ADP-forming) | CoA + acetate + ATP <=> acetyl-CoA(4-) + ADP + phosphate | intracellular | 6.2.1.13 | SAVERM_RS10685 [SAV_2031] or acs [SAV_4599] or MetaCyc_GJU1_2044_MONOMER | -
MNXR3135_i: acetyl-CoA:3-methyl-2-oxobutanoate C-acetyltransferase (thioester-hydrolysing, carboxymethyl-forming) | H2O + acetyl-CoA(4-) + 3-methyl-2-oxobutanoate <=> H(+) + CoA + (2S)-2-isopropylmalate(2-) | intracellular | 2.3.3.13, 4.1.3.12 | cimA [SAV_2710] or leuA [SAV_5601] or MetaCyc_GJU1_5677_MONOMER | -
MNXR4502_i: acetyl-CoA:phosphate acetyltransferase | CoA + acetyl phosphate(2-) <=> acetyl-CoA(4-) + phosphate | intracellular | 2.3.1.8 | pta [SAV_2823] or MetaCyc_GJU1_2844_MONOMER | -
MNXR3388_i: acetyl-CoA:glyoxylate C-acetyltransferase (thioester-hydrolysing, carboxymethyl-forming) | H2O + acetyl-CoA(4-) + glyoxylate <=> H(+) + CoA + (S)-malate | intracellular | 2.3.3.9, 4.1.3.2 | aceB [SAV_2000] or aceB [SAV_2044] or MetaCyc_GJU1_2013_MONOMER or MetaCyc_GJU1_2057_MONOMER | -
MNXR3468_i: (S)-malate:NADP+ oxidoreductase | H(+) + oxaloacetate + NADPH <=> NADP(+) + (S)-malate | intracellular | 1.1.1.299, 1.1.1.82 | SAVERM_RS17775 [SAV_3436] or MetaCyc_GJU1_1522_MONOMER or MetaCyc_GJU1_3899_MONOMER | -
MNXR3471_i: (S)-Malate:NADP+ oxidoreductase(oxaloacetate-decarboxylating) | CO(2) + pyruvate + NADPH <=> NADP(+) + (S)-malate | intracellular | 1.1.1.38, 1.1.1.39, 1.1.1.40, 4.1.1.3 | MetaCyc_GJU1_1522_MONOMER or MetaCyc_GJU1_3899_MONOMER | -
MNXR358_i: Acetyl-CoA:carbon-dioxide ligase (ADP-forming) | H(+) + malonyl-CoA(5-) + ADP + phosphate <=> acetyl-CoA(4-) + ATP + bicarbonate | intracellular | 6.4.1.2 | SAVERM_RS29520 [SAV_5722] or SAVERM_RS17270 [SAV_3337] or SAVERM_RS27240 [SAV_5277] | -
MNXR4112_i: Pyruvate:carbon-dioxide ligase (ADP-forming) | pyruvate + ATP + bicarbonate <=> H(+) + oxaloacetate + ADP + phosphate | intracellular | 6.4.1.1 | - | -
MNXR6073_i: diphosphate:oxaloacetate carboxy-lyase (transphosphorylating;phosphoenolpyruvate-forming) | CO(2) + phosphoenolpyruvate + phosphate <=> diphosphate(3-) + oxaloacetate | intracellular | 4.1.1.38 | MetaCyc_GJU1_3593_MONOMER | -
MNXR4175_i: Acetyl-CoA:formate C-acetyltransferase | CoA + pyruvate <=> acetyl-CoA(4-) + formate | intracellular | 1.97.1.4, 2.3.1.54 | SAVERM_RS17285 [SAV_3340] or pdhA [SAV_4362] or SAVERM_RS22560 [SAV_4363] or SAVERM_RS22565 [SAV_4364] or pdhA [SAV_4376] or SAVERM_RS22630 [SAV_4377] or SAVERM_RS22635 [SAV_4378] or aceE [SAV_5800] or aceE [SAV_6020] or lpdA [SAV_6024] or SAVERM_RS37730 [SAV_7348] | -
MNXR56605_i: pyruvate:ferredoxin 2-oxidoreductase (CoA-acetylating) | H(+) + CO(2) + reduced ferredoxin + acetyl-CoA(4-) <=> CoA + oxidized ferredoxin + pyruvate | intracellular | 1.2.7.-, 1.2.7.1 | SAVERM_RS17285 [SAV_3340] or pdhA [SAV_4362] or SAVERM_RS22560 [SAV_4363] or SAVERM_RS22565 [SAV_4364] or pdhA [SAV_4376] or SAVERM_RS22630 [SAV_4377] or SAVERM_RS22635 [SAV_4378] or aceE [SAV_5800] or aceE [SAV_6020] or lpdA [SAV_6024] or SAVERM_RS37730 [SAV_7348] | -
MNXR4414_i: ATP:pyruvate,water phosphotransferase | H2O + pyruvate + ATP <=> 2 H(+) + AMP + phosphoenolpyruvate + phosphate | intracellular | 2.7.9.2 | pyk [SAV_2825] or pyk [SAV_6217] or MetaCyc_GJU1_3547_MONOMER | -
MNXR3212_i: (R)-Lactate:NAD+ oxidoreductase | H(+) + NADH(2-) + pyruvate <=> (R)-lactate + NAD(+) | intracellular | 1.1.1.28 | - | -
MNXR2772_i: (R)-S-Lactoylglutathione hydrolase | H(+) + (R)-lactate + glutathione <=> (R)-S-lactoylglutathionate(1-) + H2O | intracellular | 3.1.2.6 | - | -
MNXR3231_i: (R)-S-Lactoylglutathione methylglyoxal-lyase (isomerizing) | methylglyoxal + glutathione <=> (R)-S-lactoylglutathionate(1-) | intracellular | 4.4.1.5 | SAVERM_RS27885 [SAV_5402] or MetaCyc_GJU1_5474_MONOMER | -
MNXR3205_i: (R)-Lactaldehyde:NAD+ 2-oxidoreductase | H2O + NAD(+) + (R)-lactaldehyde <=> 2 H(+) + NADH(2-) + (R)-lactate | intracellular | 1.2.1.21, 1.2.1.23 | - | -
MNXR35686_i: Succinate:ubiquinone oxidoreductase | succinate(2-) + Ubiquinone <=> Ubiquinol + fumarate(2-) | intracellular | 1.3.5.1 | SAVERM_RS16475 [SAV_3181] or SAVERM_RS16480 [SAV_3182] or sdhC [SAV_3395] or SAVERM_RS17570 [SAV_3396] or sdhA [SAV_3397] or SAVERM_RS17580 [SAV_3398] or SAVERM_RS37515 [SAV_7307] or SAVERM_RS37520 [SAV_7308] or SAVERM_RS37525 [SAV_7309] | -

Genes: SAVERM_RS06420, SAVERM_RS13450, SAVERM_RS17320, SAVERM_RS24010, SAVERM_RS33890, exaC, MetaCyc_GJU1_795_MONOMER, MetaCyc_GJU1_1194_MONOMER, MetaCyc_GJU1_1828_MONOMER, MetaCyc_GJU1_2295_MONOMER, MetaCyc_GJU1_2595_MONOMER, MetaCyc_GJU1_2626_MONOMER, MetaCyc_GJU1_3371_MONOMER, MetaCyc_GJU1_3372_MONOMER, MetaCyc_GJU1_3827_MONOMER, MetaCyc_GJU1_4704_MONOMER, MetaCyc_GJU1_5932_MONOMER, MetaCyc_GJU1_6470_MONOMER, MetaCyc_GJU1_6680_MONOMER, MetaCyc_GJU1_7273_MONOMER, pdhA, SAVERM_RS22560, SAVERM_RS22630, aceE, SAVERM_RS09600, ilvN, SAVERM_RS14240, SAVERM_RS27285, SAVERM_RS17285, SAVERM_RS22565, SAVERM_RS22635, lpdA, SAVERM_RS37730, MetaCyc_GJU1_961_MONOMER, MetaCyc_GJU1_2092_MONOMER, MetaCyc_GJU1_5879_MONOMER, SAVERM_RS02185, MetaCyc_GJU1_342_MONOMER, pyk, ndk, MetaCyc_GJU1_2846_MONOMER, MetaCyc_GJU1_6297_MONOMER, SAVERM_RS15455, SAVERM_RS25160, SAVERM_RS25165, sucB, SAVERM_RS17015, ppc, MetaCyc_GJU1_3593_MONOMER, MetaCyc_GJU1_3311_MONOMER, SAVERM_RS16665, SAVERM_RS16680, MetaCyc_GJU1_3242_MONOMER, MetaCyc_GJU1_3245_MONOMER, SAVERM_RS17775, MetaCyc_GJU1_3003_MONOMER, MetaCyc_GJU1_5191_MONOMER, MetaCyc_GJU1_3461_MONOMER, SAVERM_RS06680, SAVERM_RS07380, SAVERM_RS08895, SAVERM_RS14845, SAVERM_RS18145, SAVERM_RS30120, SAVERM_RS31905, cimA, leuA, MetaCyc_GJU1_5677_MONOMER, pta, MetaCyc_GJU1_2844_MONOMER, SAVERM_RS14690, MetaCyc_GJU1_2845_MONOMER, ppdK, MetaCyc_GJU1_5730_MONOMER, SAVERM_RS27885, MetaCyc_GJU1_5474_MONOMER, SAVERM_RS08035, SAVERM_RS15495, SAVERM_RS19990, SAVERM_RS26445, MetaCyc_GJU1_1522_MONOMER, MetaCyc_GJU1_3899_MONOMER, aceB, MetaCyc_GJU1_2013_MONOMER, MetaCyc_GJU1_2057_MONOMER, SAVERM_RS10925, SAVERM_RS10685, acs, SAVERM_RS29520, SAVERM_RS17270, SAVERM_RS27240, SAVERM_RS13845, MetaCyc_GJU1_3547_MONOMER, MetaCyc_GJU1_2044_MONOMER, SAVERM_RS16475, SAVERM_RS16480, sdhC, SAVERM_RS17570, sdhA, SAVERM_RS17580, SAVERM_RS37515, SAVERM_RS37520, SAVERM_RS37525, MetaCyc_GJU1_7579_MONOMER